One subsystem of Generated from BioCyc Pathway/Genome Database (bernardnguyen/RetSynth), a genome-scale metabolic model of an organism or community that the file does not name: 4 reactions and 2 genes.

1. RXN-7754, EC 2.1.1.-
   (2S)-eriodictyol + S-adenosyl-L-methionine → H+ + (2S)-hesperetin + S-adenosyl-L-homocysteine  (CCO-CYTOSOL)
   Genes: AT4G26220

2. RXN-7755, EC 2.4.1.185
   UDP-alpha-D-glucose + (2S)-hesperetin → hesperitin-7-O-beta-D-glucoside + UDP  (CCO-CYTOSOL)
   Genes: () or ()

3. RXN-7760, EC 2.4.1.-
   hesperitin-7-O-beta-D-glucoside + UDP-beta-L-rhamnose → H+ + neohesperidin + UDP  (CCO-CYTOSOL)

4. flavanone 7-O-glucoside 2''-O-beta-L-rhamnosyltransferase, EC 2.4.1.236
   UDP-beta-L-rhamnose + hesperitin-7-O-beta-D-glucoside → H+ + UDP + hesperidin  (CCO-CYTOSOL)
   Genes: G-9253

Subsystem: hesperitin glycoside biosynthesis